One carbon pool by folate in an organism or community that the file does not name
Subsystem of gapfilled_cpd15540_c0 (C-CoMP-STC/GEM-mit1002), a genome-scale metabolic model of an organism or community that the file does not name. It holds 9 reactions and 9 genes.
The model file names no subsystems; reactions are grouped by the subsystem or pathway that their identifiers have in BiGG, VMH, KEGG or MetaCyc, so a group may be only a fragment of its pathway.

1. 5-methyltetrahydrofolate:NADP+ oxidoreductase (rxn00910_c0), EC 1.5.1.20
   NADP + 5-Methyltetrahydrofolate <-> NADPH + H+ + 5-10-Methylenetetrahydrofolate  (cytosol)
   Genes: 3550

2. 5,10-methylenetetrahydrofolate:NADP+ oxidoreductase (rxn00907_c0), EC 1.5.1.5
   NADP + 5-10-Methylenetetrahydrofolate <-> NADPH + 5-10-Methenyltetrahydrofolate  (cytosol)
   Genes: 2671

3. 5,10-Methenyltetrahydrofolate 5-hydrolase(decyclizing) (rxn01211_c0), EC 3.5.4.9
   H2O + 5-10-Methenyltetrahydrofolate <-> H+ + 10-Formyltetrahydrofolate  (cytosol)
   Genes: 2671

4. rxn03005 (rxn03005_c0), EC 2.1.2.2
   2 H+ + Tetrahydrofolate + N-Formyl-GAR <-> H2O + 5-10-Methenyltetrahydrofolate + GAR  (cytosol)
   Genes: 2135

5. S-Aminomethyldihydrolipoylprotein:(6S)-tetrahydrofolate aminomethyltransferase (ammonia-forming) (rxn01652_c0), EC 2.1.2.10
   H2O + 5-10-Methenyltetrahydrofolate <-> H+ + 5-Formyltetrahydrofolate  (cytosol)
   Genes: 536 or 2612

6. 5-Formyltetrahydrofolate cyclo-ligase (ADP-forming) (rxn01653_c0), EC 6.3.3.2
   ATP + 5-Formyltetrahydrofolate -> ADP + Phosphate + 5-10-Methenyltetrahydrofolate  (cytosol)
   Genes: 2888

7. 5-methyltetrahydrofolate:NAD+ oxidoreductase (rxn04954_c0), EC 1.5.1.20
   NAD + 5-Methyltetrahydrofolate <-> NADH + H+ + 5-10-Methylenetetrahydrofolate  (cytosol)

8. 5,6,7,8-Tetrahydrofolate:NADP+ oxidoreductase (rxn00686_c0), EC 1.5.1.3
   NADP + Tetrahydrofolate <-> NADPH + H+ + Dihydrofolate  (cytosol)
   Genes: 3637 or 1536 or 604

9. Dihydrofolate:NADP+ oxidoreductase (rxn01602_c0), EC 1.5.1.3
   NADP + Dihydrofolate <-> NADPH + H+ + Folate  (cytosol)
   Genes: 3637 or 1536 or 604